A KEGG organism pathway
Organism: Shewanella avicenniae (Prokaryotes > Bacteria > other Gammaproteobacteria > Shewanella)
Genes are placed on KEGG's reference pathway by orthology. The organism may not use every step.
Only part of this genome's gene assignments is listed here. (part 1 of 2)

## Reaction sequence 1
1. L-Glutamate <=> L-Glutamyl-tRNA(Glu). tRNA(Glu) + L-Glutamate + ATP <=> L-Glutamyl-tRNA(Glu) + Diphosphate + AMP (R05578, EC 6.1.1.17). Catalysed by glutamyl-tRNA synthetase: gltX (JYB87_12435).
2. L-Glutamyl-tRNA(Glu) <=> (S)-4-Amino-5-oxopentanoate. L-Glutamyl-tRNA(Glu) + NADPH + H+ <=> (S)-4-Amino-5-oxopentanoate + tRNA(Glu) + NADP+ (R04109, EC 1.2.1.70). Catalysed by glutamyl-tRNA reductase: hemA (JYB87_05095).
3. (S)-4-Amino-5-oxopentanoate <=> 5-Aminolevulinate. 5-Aminolevulinate <=> (S)-4-Amino-5-oxopentanoate (R02272, EC 5.4.3.8). Catalysed by glutamate-1-semialdehyde 2,1-aminomutase: hemL (JYB87_05410).
4. 5-Aminolevulinate <=> Porphobilinogen. 2 5-Aminolevulinate <=> Porphobilinogen + 2 H2O (R00036, EC 4.2.1.24). Catalysed by porphobilinogen synthase: hemB (JYB87_10125).
5. Porphobilinogen <=> Hydroxymethylbilane. 4 Porphobilinogen + H2O <=> Hydroxymethylbilane + 4 Ammonia (R00084, EC 2.5.1.61). Catalysed by hydroxymethylbilane synthase: hemC (JYB87_02110).
6. Hydroxymethylbilane <=> Uroporphyrinogen III. Hydroxymethylbilane <=> Uroporphyrinogen III + H2O (R03165, EC 4.2.1.75). Catalysed by uroporphyrinogen-III synthase: JYB87_02105.
7. Uroporphyrinogen III <=> Coproporphyrinogen III. Uroporphyrinogen III <=> Coproporphyrinogen III + 4 CO2 (R03197, EC 4.1.1.37). Catalysed by uroporphyrinogen decarboxylase: hemE (JYB87_01870).
8. Coproporphyrinogen III <=> Protoporphyrinogen IX. Coproporphyrinogen III + Oxygen <=> Protoporphyrinogen IX + 2 CO2 + 2 H2O (R03220, EC 1.3.3.3). Catalysed by coproporphyrinogen III oxidase: hemF (JYB87_00130). Alternatively: Coproporphyrinogen III + 2 S-Adenosyl-L-methionine <=> Protoporphyrinogen IX + 2 CO2 + 2 L-Methionine + 2 5'-Deoxyadenosine (R06895, EC 1.3.98.3). Catalysed by oxygen-independent coproporphyrinogen III oxidase: hemN (JYB87_18355).
9. Protoporphyrinogen IX <=> Protoporphyrin. Protoporphyrinogen IX + 3 Quinone <=> Protoporphyrin + 3 Hydroquinone (R09489, EC 1.3.5.3). Catalysed by menaquinone-dependent protoporphyrinogen oxidase: hemG (JYB87_00065), hemG (JYB87_00075), hemG (JYB87_03815).
10. Protoporphyrin <=> Heme. Protoporphyrin + Fe2+ <=> Heme + 2 H+ (R00310, EC 4.98.1.1). Catalysed by protoporphyrin/coproporphyrin ferrochelatase: hemH (JYB87_11645).

## Reaction sequence 2
1. Pyruvate <=> (S)-2-Acetolactate. (S)-2-Acetolactate + CO2 <=> 2 Pyruvate (R00226, EC 2.2.1.6). Catalysed by acetolactate synthase I/III small subunit: ilvN (JYB87_10665); acetolactate synthase II small subunit: ilvM (JYB87_17105).
2. (S)-2-Acetolactate <=> 3-Hydroxy-3-methyl-2-oxobutanoic acid (R05071, EC 1.1.1.86). Catalysed by ketol-acid reductoisomerase: ilvC (JYB87_17115).
3. 3-Hydroxy-3-methyl-2-oxobutanoic acid <=> (R)-2,3-Dihydroxy-3-methylbutanoate. (R)-2,3-Dihydroxy-3-methylbutanoate + NADP+ <=> 3-Hydroxy-3-methyl-2-oxobutanoic acid + NADPH + H+ (R04440, EC 1.1.1.86). Catalysed by ketol-acid reductoisomerase: ilvC.
- Alternative to steps 2-3: (S)-2-Acetolactate => (R)-2,3-Dihydroxy-3-methylbutanoate. (R)-2,3-Dihydroxy-3-methylbutanoate + NADP+ <=> (S)-2-Acetolactate + NADPH + H+ (R04439, EC 1.1.1.86). Catalysed by ketol-acid reductoisomerase: ilvC.
4. (R)-2,3-Dihydroxy-3-methylbutanoate <=> 3-Methyl-2-oxobutanoic acid. (R)-2,3-Dihydroxy-3-methylbutanoate <=> 3-Methyl-2-oxobutanoic acid + H2O (R04441, EC 4.2.1.9). Catalysed by dihydroxy-acid dehydratase: ilvD (JYB87_17100).
5. 3-Methyl-2-oxobutanoic acid <=> L-Valine. L-Valine + 2-Oxoglutarate <=> 3-Methyl-2-oxobutanoic acid + L-Glutamate (R01214, EC 2.6.1.42). Catalysed by branched-chain amino acid aminotransferase: JYB87_16785.
6. New starting compound: 2-Oxobutanoate <=> (S)-2-Aceto-2-hydroxybutanoate. Pyruvate + 2-Oxobutanoate <=> (S)-2-Aceto-2-hydroxybutanoate + CO2 (R08648, EC 2.2.1.6). Catalysed by acetolactate synthase I/III small subunit: ilvN; acetolactate synthase II small subunit: ilvM.
7. (S)-2-Aceto-2-hydroxybutanoate <=> (R)-3-Hydroxy-3-methyl-2-oxopentanoate (R05069, EC 1.1.1.86). Catalysed by ketol-acid reductoisomerase: ilvC.
8. (R)-3-Hydroxy-3-methyl-2-oxopentanoate <=> (R)-2,3-Dihydroxy-3-methylpentanoate. (R)-2,3-Dihydroxy-3-methylpentanoate + NADP+ <=> (R)-3-Hydroxy-3-methyl-2-oxopentanoate + NADPH + H+ (R05068, EC 1.1.1.86). Catalysed by ketol-acid reductoisomerase: ilvC.
9. (R)-2,3-Dihydroxy-3-methylpentanoate <=> (S)-3-Methyl-2-oxopentanoic acid. (R)-2,3-Dihydroxy-3-methylpentanoate <=> (S)-3-Methyl-2-oxopentanoic acid + H2O (R05070, EC 4.2.1.9). Catalysed by dihydroxy-acid dehydratase: ilvD.
10. (S)-3-Methyl-2-oxopentanoic acid <=> L-Isoleucine. L-Isoleucine + 2-Oxoglutarate <=> (S)-3-Methyl-2-oxopentanoic acid + L-Glutamate (R02199, EC 2.6.1.42). Catalysed by branched-chain amino acid aminotransferase: JYB87_16785.

## Reaction sequence 3
1. Chorismate <=> Isochorismate (R01717, EC 5.4.4.2). Catalysed by menaquinone-specific isochorismate synthase: JYB87_00695.
2. Isochorismate <=> 2-Succinyl-5-enolpyruvyl-6-hydroxy-3-cyclohexene-1-carboxylate. Isochorismate + 2-Oxoglutarate <=> 2-Succinyl-5-enolpyruvyl-6-hydroxy-3-cyclohexene-1-carboxylate + CO2 (R08165, EC 2.2.1.9). Catalysed by 2-succinyl-5-enolpyruvyl-6-hydroxy-3-cyclohexene-1-carboxylate synthase: JYB87_00895.
3. 2-Succinyl-5-enolpyruvyl-6-hydroxy-3-cyclohexene-1-carboxylate <=> (1R,6R)-6-Hydroxy-2-succinylcyclohexa-2,4-diene-1-carboxylate. 2-Succinyl-5-enolpyruvyl-6-hydroxy-3-cyclohexene-1-carboxylate <=> (1R,6R)-6-Hydroxy-2-succinylcyclohexa-2,4-diene-1-carboxylate + Pyruvate (R08166, EC 4.2.99.20). Catalysed by 2-succinyl-6-hydroxy-2,4-cyclohexadiene-1-carboxylate synthase: menH (JYB87_00890).
4. (1R,6R)-6-Hydroxy-2-succinylcyclohexa-2,4-diene-1-carboxylate <=> 2-Succinylbenzoate. 2-Succinylbenzoate + H2O <=> (1R,6R)-6-Hydroxy-2-succinylcyclohexa-2,4-diene-1-carboxylate (R04031, EC 4.2.1.113). Catalysed by o-succinylbenzoate synthase: menC (JYB87_00885).
5. 2-Succinylbenzoate <=> 2-Succinylbenzoyl-CoA. ATP + 2-Succinylbenzoate + CoA <=> AMP + Diphosphate + 2-Succinylbenzoyl-CoA (R04030, EC 6.2.1.26). Catalysed by o-succinylbenzoate---CoA ligase: menE (JYB87_00880).
6. 2-Succinylbenzoyl-CoA <=> 1,4-Dihydroxy-2-naphthoyl-CoA. 2-Succinylbenzoyl-CoA <=> 1,4-Dihydroxy-2-naphthoyl-CoA + H2O (R07263, EC 4.1.3.36). Catalysed by naphthoate synthase: JYB87_18395.
7. 1,4-Dihydroxy-2-naphthoyl-CoA <=> 1,4-Dihydroxy-2-naphthoate. 1,4-Dihydroxy-2-naphthoyl-CoA + H2O <=> 1,4-Dihydroxy-2-naphthoate + CoA (R07262, EC 3.1.2.28). Catalysed by 1,4-dihydroxy-2-naphthoyl-CoA hydrolase: JYB87_14450.
8. 1,4-Dihydroxy-2-naphthoate + all-trans-Polyprenyl diphosphate <=> Demethylmenaquinol. all-trans-Polyprenyl diphosphate + 1,4-Dihydroxy-2-naphthoate <=> Demethylmenaquinol + Diphosphate + CO2 (R10757, EC 2.5.1.74). Catalysed by 1,4-dihydroxy-2-naphthoate polyprenyltransferase: JYB87_13520.
9. Demethylmenaquinol <=> Menaquinol. Demethylmenaquinol + S-Adenosyl-L-methionine <=> Menaquinol + S-Adenosyl-L-homocysteine (R09736, EC 2.1.1.163). Catalysed by demethylmenaquinone methyltransferase / 2-methoxy-6-polyprenyl-1,4-benzoquinol methylase: ubiE (JYB87_16920).

## Reaction sequence 4
1. Chorismate <=> 4-Hydroxybenzoate. 4-Hydroxybenzoate + Pyruvate <=> Chorismate (R01302, EC 4.1.3.40). Catalysed by chorismate lyase: JYB87_17985.
2. 4-Hydroxybenzoate + all-trans-Polyprenyl diphosphate <=> 4-Hydroxy-3-polyprenylbenzoate. all-trans-Polyprenyl diphosphate + 4-Hydroxybenzoate <=> 4-Hydroxy-3-polyprenylbenzoate + Diphosphate (R05000, EC 2.5.1.39). Catalysed by 4-hydroxybenzoate polyprenyltransferase: ubiA (JYB87_16335).
3. 4-Hydroxy-3-polyprenylbenzoate <=> 2-Polyprenylphenol. 2-Polyprenylphenol + CO2 <=> 4-Hydroxy-3-polyprenylbenzoate (R04985, EC 4.1.1.98). Catalysed by 4-hydroxy-3-polyprenylbenzoate decarboxylase: ubiD (JYB87_16015); flavin prenyltransferase: JYB87_15355.
4. 2-Polyprenylphenol <=> 2-Polyprenyl-6-hydroxyphenol. 2-Polyprenylphenol + NADPH + H+ + Oxygen <=> 2-Polyprenyl-6-hydroxyphenol + NADP+ + H2O (R08768, EC 1.14.13.240). Catalysed by 2-polyprenylphenol 6-hydroxylase: JYB87_04160.
5. 2-Polyprenyl-6-hydroxyphenol <=> 2-Polyprenyl-6-methoxyphenol. 2-Polyprenyl-6-hydroxyphenol + S-Adenosyl-L-methionine <=> 2-Polyprenyl-6-methoxyphenol + S-Adenosyl-L-homocysteine (R08769, EC 2.1.1.222). Catalysed by 2-polyprenyl-6-hydroxyphenyl methylase / 3-demethylubiquinone-9 3-methyltransferase: ubiG (JYB87_08475).
6. 2-Polyprenyl-6-methoxyphenol <=> 2-Methoxy-6-all-trans-polyprenyl-1,4-benzoquinol. 2-Polyprenyl-6-methoxyphenol + Oxygen <=> 2-Methoxy-6-all-trans-polyprenyl-1,4-benzoquinol + H2O (R12658, EC 1.14.13.-). Catalysed by 2-octaprenyl-6-methoxyphenol hydroxylase: ubiH (JYB87_04155).
7. 2-Methoxy-6-all-trans-polyprenyl-1,4-benzoquinol <=> 5-Methoxy-2-methyl-3-(all-trans-polyprenyl)benzene-1,4-diol. S-Adenosyl-L-methionine + 2-Methoxy-6-all-trans-polyprenyl-1,4-benzoquinol <=> S-Adenosyl-L-homocysteine + 5-Methoxy-2-methyl-3-(all-trans-polyprenyl)benzene-1,4-diol (R09737, EC 2.1.1.201). Catalysed by demethylmenaquinone methyltransferase / 2-methoxy-6-polyprenyl-1,4-benzoquinol methylase: ubiE.
8. 5-Methoxy-2-methyl-3-(all-trans-polyprenyl)benzene-1,4-diol <=> 3-Demethylubiquinol. 5-Methoxy-2-methyl-3-(all-trans-polyprenyl)benzene-1,4-diol + Reduced acceptor + Oxygen <=> 3-Demethylubiquinol + Acceptor + H2O (R12067, EC 1.14.99.60). Catalysed by 3-demethoxyubiquinol 3-hydroxylase: JYB87_05025.
9. 3-Demethylubiquinol <=> Ubiquinol. S-Adenosyl-L-methionine + 3-Demethylubiquinol <=> S-Adenosyl-L-homocysteine + Ubiquinol (R12657, EC 2.1.1.64). Catalysed by 2-polyprenyl-6-hydroxyphenyl methylase / 3-demethylubiquinone-9 3-methyltransferase: ubiG.

## Reaction sequence 5 (genes listed for only part of it)
1. 5-Phospho-alpha-D-ribose 1-diphosphate <=> 1-(5-Phospho-D-ribosyl)-ATP. 1-(5-Phospho-D-ribosyl)-ATP + Diphosphate <=> ATP + 5-Phospho-alpha-D-ribose 1-diphosphate (R01071, EC 2.4.2.17). Catalysed by ATP phosphoribosyltransferase: hisG (JYB87_10175).
2. 1-(5-Phospho-D-ribosyl)-ATP <=> Phosphoribosyl-AMP. Reaction R04035.
3. Phosphoribosyl-AMP <=> 5-(5-Phospho-D-ribosylaminoformimino)-1-(5-phosphoribosyl)-imidazole-4-carboxamide. Reaction R04037.
4. 5-(5-Phospho-D-ribosylaminoformimino)-1-(5-phosphoribosyl)-imidazole-4-carboxamide <=> N-(5'-Phospho-D-1'-ribulosylformimino)-5-amino-1-(5''-phospho-D-ribosyl)-4-imidazolecarboxamide (R04640, EC 5.3.1.16). Catalysed by phosphoribosylformimino-5-aminoimidazole carboxamide ribotide isomerase: hisA (JYB87_10200).
5. N-(5'-Phospho-D-1'-ribulosylformimino)-5-amino-1-(5''-phospho-D-ribosyl)-4-imidazolecarboxamide <=> D-erythro-1-(Imidazol-4-yl)glycerol 3-phosphate. N-(5'-Phospho-D-1'-ribulosylformimino)-5-amino-1-(5''-phospho-D-ribosyl)-4-imidazolecarboxamide + L-Glutamine <=> D-erythro-1-(Imidazol-4-yl)glycerol 3-phosphate + 1-(5'-Phosphoribosyl)-5-amino-4-imidazolecarboxamide + L-Glutamate (R04558, EC 4.3.2.10). Catalysed by imidazole glycerol-phosphate synthase subunit HisF: hisF (JYB87_10205); imidazole glycerol-phosphate synthase subunit HisH: hisH (JYB87_10195).
6. D-erythro-1-(Imidazol-4-yl)glycerol 3-phosphate <=> 3-(Imidazol-4-yl)-2-oxopropyl phosphate. D-erythro-1-(Imidazol-4-yl)glycerol 3-phosphate <=> 3-(Imidazol-4-yl)-2-oxopropyl phosphate + H2O (R03457, EC 4.2.1.19). Catalysed by imidazoleglycerol-phosphate dehydratase / histidinol-phosphatase: hisB (JYB87_10190).
7. 3-(Imidazol-4-yl)-2-oxopropyl phosphate <=> L-Histidinol phosphate. L-Histidinol phosphate + 2-Oxoglutarate <=> 3-(Imidazol-4-yl)-2-oxopropyl phosphate + L-Glutamate (R03243, EC 2.6.1.9). Catalysed by histidinol-phosphate aminotransferase: JYB87_04885, JYB87_10185.
8. L-Histidinol phosphate <=> L-Histidinol. L-Histidinol phosphate + H2O <=> L-Histidinol + Orthophosphate (R03013, EC 3.1.3.15). Catalysed by imidazoleglycerol-phosphate dehydratase / histidinol-phosphatase: hisB.
9. L-Histidinol <=> L-Histidinal. L-Histidinol + NAD+ <=> L-Histidinal + NADH + H+ (R03012, EC 1.1.1.23). Catalysed by histidinol dehydrogenase: hisD (JYB87_10180).
10. L-Histidinal <=> L-Histidine. L-Histidinal + H2O + NAD+ <=> L-Histidine + NADH + H+ (R01163, EC 1.1.1.23). Catalysed by histidinol dehydrogenase: hisD.

## Reaction sequence 6 (genes listed for only part of it)
1. GTP <=> 2,5-Diamino-6-(5-phospho-D-ribosylamino)pyrimidin-4(3H)-one. GTP + 4 H2O <=> Formate + 2,5-Diamino-6-(5-phospho-D-ribosylamino)pyrimidin-4(3H)-one + 2 Orthophosphate (R00425, EC 3.5.4.25). Catalysed by GTP cyclohydrolase II: ribA (JYB87_11200); 3,4-dihydroxy 2-butanone 4-phosphate synthase / GTP cyclohydrolase II: ribB (JYB87_13800).
2. 2,5-Diamino-6-(5-phospho-D-ribosylamino)pyrimidin-4(3H)-one <=> 5-Amino-6-(5'-phosphoribosylamino)uracil. 2,5-Diamino-6-(5-phospho-D-ribosylamino)pyrimidin-4(3H)-one + H2O <=> 5-Amino-6-(5'-phosphoribosylamino)uracil + Ammonia (R03459, EC 3.5.4.26). Catalysed by diaminohydroxyphosphoribosylaminopyrimidine deaminase / 5-amino-6-(5-phosphoribosylamino)uracil reductase: ribD (JYB87_13810).
3. 5-Amino-6-(5'-phosphoribosylamino)uracil <=> 5-Amino-6-(5'-phospho-D-ribitylamino)uracil. 5-Amino-6-(5'-phospho-D-ribitylamino)uracil + NADP+ <=> 5-Amino-6-(5'-phosphoribosylamino)uracil + NADPH + H+ (R03458, EC 1.1.1.193). Catalysed by diaminohydroxyphosphoribosylaminopyrimidine deaminase / 5-amino-6-(5-phosphoribosylamino)uracil reductase: ribD.
4. 5-Amino-6-(5'-phospho-D-ribitylamino)uracil <=> 5-Amino-6-(1-D-ribitylamino)uracil. Reaction R07280.
5. New starting compound: D-Ribulose 5-phosphate <=> L-3,4-Dihydroxybutan-2-one 4-phosphate. D-Ribulose 5-phosphate <=> L-3,4-Dihydroxybutan-2-one 4-phosphate + Formate (R07281, EC 4.1.99.12). Catalysed by 3,4-dihydroxy 2-butanone 4-phosphate synthase: ribB (JYB87_01030); 3,4-dihydroxy 2-butanone 4-phosphate synthase / GTP cyclohydrolase II: ribB.
6. 5-Amino-6-(1-D-ribitylamino)uracil + L-3,4-Dihydroxybutan-2-one 4-phosphate <=> 6,7-Dimethyl-8-(D-ribityl)lumazine. 5-Amino-6-(1-D-ribitylamino)uracil + L-3,4-Dihydroxybutan-2-one 4-phosphate <=> 6,7-Dimethyl-8-(D-ribityl)lumazine + 2 H2O + Orthophosphate (R04457, EC 2.5.1.78). Catalysed by 6,7-dimethyl-8-ribityllumazine synthase: ribE (JYB87_13795).
7. 6,7-Dimethyl-8-(D-ribityl)lumazine <=> Riboflavin. Reaction R00066.
8. Riboflavin <=> FMN. ATP + Riboflavin <=> ADP + FMN (R00549, EC 2.7.1.26). Catalysed by riboflavin kinase / FMN adenylyltransferase: ribF (JYB87_13655).
9. FMN <=> FAD. ATP + FMN <=> Diphosphate + FAD (R00161, EC 2.7.7.2). Catalysed by riboflavin kinase / FMN adenylyltransferase: ribF.

## Reaction sequence 7 (genes listed for only part of it)
1. Phosphoenolpyruvate + D-Erythrose 4-phosphate <=> 2-Dehydro-3-deoxy-D-arabino-heptonate 7-phosphate. Reaction R01826.
2. 2-Dehydro-3-deoxy-D-arabino-heptonate 7-phosphate <=> 3-Dehydroquinate. 2-Dehydro-3-deoxy-D-arabino-heptonate 7-phosphate <=> 3-Dehydroquinate + Orthophosphate (R03083, EC 4.2.3.4). Catalysed by 3-dehydroquinate synthase: aroB (JYB87_01940).
3. 3-Dehydroquinate <=> 3-Dehydroshikimate. 3-Dehydroquinate <=> 3-Dehydroshikimate + H2O (R03084, EC 4.2.1.10). Catalysed by 3-dehydroquinate dehydratase II: aroQ (JYB87_16005).
4. 3-Dehydroshikimate <=> Shikimate. Shikimate + NADP+ <=> 3-Dehydroshikimate + NADPH + H+ (R02413, EC 1.1.1.25). Catalysed by shikimate dehydrogenase: aroE (JYB87_00140).
5. Shikimate <=> Shikimate 3-phosphate. ATP + Shikimate <=> ADP + Shikimate 3-phosphate (R02412, EC 2.7.1.71). Catalysed by shikimate kinase: aroK (JYB87_01935).
6. Shikimate 3-phosphate <=> 5-O-(1-Carboxyvinyl)-3-phosphoshikimate. Phosphoenolpyruvate + Shikimate 3-phosphate <=> Orthophosphate + 5-O-(1-Carboxyvinyl)-3-phosphoshikimate (R03460, EC 2.5.1.19). Catalysed by 3-phosphoshikimate 1-carboxyvinyltransferase: aroA (JYB87_08495).
7. 5-O-(1-Carboxyvinyl)-3-phosphoshikimate <=> Chorismate. 5-O-(1-Carboxyvinyl)-3-phosphoshikimate <=> Chorismate + Orthophosphate (R01714, EC 4.2.3.5). Catalysed by chorismate synthase: aroC (JYB87_07040).

## Reaction sequence 8
1. Chorismate <=> Anthranilate. Chorismate + Ammonia <=> Anthranilate + Pyruvate + H2O (R00985, EC 4.1.3.27). Catalysed by anthranilate synthase component I: JYB87_10980. Alternatively: Chorismate + L-Glutamine <=> Anthranilate + Pyruvate + L-Glutamate (R00986, EC 4.1.3.27). Catalysed by anthranilate synthase component I: JYB87_10980.
2. Anthranilate <=> N-(5-Phospho-D-ribosyl)anthranilate. N-(5-Phospho-D-ribosyl)anthranilate + Diphosphate <=> Anthranilate + 5-Phospho-alpha-D-ribose 1-diphosphate (R01073, EC 2.4.2.18). Catalysed by anthranilate phosphoribosyltransferase: trpD (JYB87_10990).
3. N-(5-Phospho-D-ribosyl)anthranilate <=> 1-(2-Carboxyphenylamino)-1-deoxy-D-ribulose 5-phosphate (R03509, EC 5.3.1.24). Catalysed by indole-3-glycerol phosphate synthase / phosphoribosylanthranilate isomerase: trpCF (JYB87_10995).
4. 1-(2-Carboxyphenylamino)-1-deoxy-D-ribulose 5-phosphate <=> Indoleglycerol phosphate. 1-(2-Carboxyphenylamino)-1-deoxy-D-ribulose 5-phosphate <=> Indoleglycerol phosphate + CO2 + H2O (R03508, EC 4.1.1.48). Catalysed by indole-3-glycerol phosphate synthase / phosphoribosylanthranilate isomerase: trpCF.
5. Indoleglycerol phosphate <=> L-Tryptophan. L-Serine + Indoleglycerol phosphate <=> L-Tryptophan + D-Glyceraldehyde 3-phosphate + H2O (R02722, EC 4.2.1.20). Catalysed by tryptophan synthase alpha chain: trpA (JYB87_11005); tryptophan synthase beta chain: trpB (JYB87_11000).

## Reaction sequence 9
1. Acetyl-CoA + Oxaloacetate <=> Citrate. Citrate + CoA <=> Acetyl-CoA + H2O + Oxaloacetate (R00351, EC 2.3.3.1, 2.3.3.5). Catalysed by citrate synthase: JYB87_11490; 2-methylcitrate synthase: prpC (JYB87_16805).
2. Citrate <=> cis-Aconitate. Citrate <=> cis-Aconitate + H2O (R01325, EC 4.2.1.3). Catalysed by aconitate hydratase 2 / 2-methylisocitrate dehydratase: acnB (JYB87_01860).
3. cis-Aconitate <=> Isocitrate. Isocitrate <=> cis-Aconitate + H2O (R01900, EC 4.2.1.3). Catalysed by aconitate hydratase 2 / 2-methylisocitrate dehydratase: acnB.
4. Isocitrate <=> Glyoxylate. Isocitrate <=> Succinate + Glyoxylate (R00479, EC 4.1.3.1). Catalysed by isocitrate/methylisocitrate lyase: aceA (JYB87_06210).
5. Acetyl-CoA + Glyoxylate <=> (S)-Malate. (S)-Malate + CoA <=> Acetyl-CoA + H2O + Glyoxylate (R00472, EC 2.3.3.9). Catalysed by malate synthase: JYB87_06205.
6. (S)-Malate <=> Oxaloacetate. (S)-Malate + NAD+ <=> Oxaloacetate + NADH + H+ (R00342, EC 1.1.1.37). Catalysed by malate dehydrogenase: mdh (JYB87_14265).

## Reaction sequence 10
1. L-Aspartate <=> 4-Phospho-L-aspartate. ATP + L-Aspartate <=> ADP + 4-Phospho-L-aspartate (R00480, EC 2.7.2.4). Catalysed by aspartate kinase: lysC (JYB87_15415); bifunctional aspartokinase / homoserine dehydrogenase 1: thrA (JYB87_05710); bifunctional aspartokinase / homoserine dehydrogenase 2: JYB87_15710.
2. 4-Phospho-L-aspartate <=> L-Aspartate 4-semialdehyde. L-Aspartate 4-semialdehyde + Orthophosphate + NADP+ <=> 4-Phospho-L-aspartate + NADPH + H+ (R02291, EC 1.2.1.11). Catalysed by aspartate-semialdehyde dehydrogenase: JYB87_07075.
3. L-Aspartate 4-semialdehyde <=> L-Homoserine. L-Homoserine + NAD+ <=> L-Aspartate 4-semialdehyde + NADH + H+ (R01773, EC 1.1.1.3). Catalysed by bifunctional aspartokinase / homoserine dehydrogenase 1: thrA; bifunctional aspartokinase / homoserine dehydrogenase 2: JYB87_15710. Alternatively: L-Homoserine + NADP+ <=> L-Aspartate 4-semialdehyde + NADPH + H+ (R01775, EC 1.1.1.3). Catalysed by bifunctional aspartokinase / homoserine dehydrogenase 1: thrA; bifunctional aspartokinase / homoserine dehydrogenase 2: JYB87_15710.
4. L-Homoserine <=> O-Phospho-L-homoserine. ATP + L-Homoserine <=> ADP + O-Phospho-L-homoserine (R01771, EC 2.7.1.39). Catalysed by homoserine kinase: thrB (JYB87_05715).
5. O-Phospho-L-homoserine <=> L-Threonine. O-Phospho-L-homoserine + H2O <=> L-Threonine + Orthophosphate (R01466, EC 4.2.3.1). Catalysed by threonine synthase: thrC (JYB87_05720).

## Reaction sequence 11
1. 3-Methyl-2-oxobutanoic acid + Acetyl-CoA <=> alpha-Isopropylmalate. alpha-Isopropylmalate + CoA <=> Acetyl-CoA + 3-Methyl-2-oxobutanoic acid + H2O (R01213, EC 2.3.3.13). Catalysed by 2-isopropylmalate synthase: leuA (JYB87_01600).
2. alpha-Isopropylmalate <=> (2R,3S)-3-Isopropylmalate. alpha-Isopropylmalate <=> 2-Isopropylmaleate + H2O (R03968, EC 4.2.1.33). Catalysed by 3-isopropylmalate/(R)-2-methylmalate dehydratase large subunit: leuC (JYB87_01610); 3-isopropylmalate/(R)-2-methylmalate dehydratase small subunit: leuD (JYB87_01615). Then: (2R,3S)-3-Isopropylmalate <=> 2-Isopropylmaleate + H2O (R04001, EC 4.2.1.33). Catalysed by 3-isopropylmalate/(R)-2-methylmalate dehydratase large subunit: leuC; 3-isopropylmalate/(R)-2-methylmalate dehydratase small subunit: leuD.
3. (2R,3S)-3-Isopropylmalate => 4-Methyl-2-oxopentanoate. (2R,3S)-3-Isopropylmalate + NAD+ <=> (2S)-2-Isopropyl-3-oxosuccinate + NADH + H+ (R04426, EC 1.1.1.85). Catalysed by 3-isopropylmalate dehydrogenase: leuB (JYB87_01605). Then: 4-Methyl-2-oxopentanoate + CO2 <=> (2S)-2-Isopropyl-3-oxosuccinate (R01652). Non-enzymatic.

## Reaction sequence 12
1. D-Glucose 1-phosphate <=> dTDP-glucose. dTTP + D-Glucose 1-phosphate <=> Diphosphate + dTDP-glucose (R02328, EC 2.7.7.24). Catalysed by glucose-1-phosphate thymidylyltransferase: rfbA (JYB87_13075).
2. dTDP-glucose <=> dTDP-4-oxo-6-deoxy-D-glucose. dTDP-glucose <=> dTDP-4-oxo-6-deoxy-D-glucose + H2O (R06513, EC 4.2.1.46). Catalysed by dTDP-glucose 4,6-dehydratase: rfbB (JYB87_13065).
3. dTDP-4-oxo-6-deoxy-D-glucose <=> dTDP-4-dehydro-beta-L-rhamnose (R06514, EC 5.1.3.13). Catalysed by dTDP-4-dehydrorhamnose 3,5-epimerase: rfbC (JYB87_13070).
4. dTDP-4-dehydro-beta-L-rhamnose <=> dTDP-L-rhamnose. dTDP-L-rhamnose + NADP+ <=> dTDP-4-dehydro-beta-L-rhamnose + NADPH + H+ (R02777, EC 1.1.1.133). Catalysed by dTDP-4-dehydrorhamnose reductase: rfbD (JYB87_13080).

## Reaction sequence 13
1. Chorismate <=> Prephenate (R01715, EC 5.4.99.5). Catalysed by chorismate mutase / prephenate dehydratase: pheA (JYB87_05690); chorismate mutase / prephenate dehydrogenase: tyrA (JYB87_05670).
2. Prephenate <=> Phenylpyruvate. Prephenate <=> Phenylpyruvate + H2O + CO2 (R01373, EC 4.2.1.51). Catalysed by chorismate mutase / prephenate dehydratase: pheA.
3. Phenylpyruvate <=> L-Phenylalanine. L-Phenylalanine + 2-Oxoglutarate <=> Phenylpyruvate + L-Glutamate (R00694, EC 2.6.1.1, 2.6.1.57, 2.6.1.9). Catalysed by aspartate aminotransferase: JYB87_08490; histidinol-phosphate aminotransferase: JYB87_04885, JYB87_10185; aromatic-amino-acid transaminase: JYB87_08800.

## Reaction sequence 14
1. L-Serine <=> O-Acetyl-L-serine. L-Serine + Acetyl-CoA <=> O-Acetyl-L-serine + CoA (R00586, EC 2.3.1.30). Catalysed by serine O-acetyltransferase: cysE (JYB87_06445).
2. O-Acetyl-L-serine + Hydrogen sulfide <=> L-Cysteine. O-Acetyl-L-serine + Hydrogen sulfide <=> L-Cysteine + Acetate (R00897, EC 2.5.1.47). Catalysed by cysteine synthase: cysK (JYB87_07670).

## Reaction sequence 15 (genes listed for only part of it)
1. D-Glyceraldehyde 3-phosphate + Pyruvate <=> 1-Deoxy-D-xylulose 5-phosphate. Pyruvate + D-Glyceraldehyde 3-phosphate <=> 1-Deoxy-D-xylulose 5-phosphate + CO2 (R05636, EC 2.2.1.7). Catalysed by 1-deoxy-D-xylulose-5-phosphate synthase: dxs (JYB87_05800).
2. 1-Deoxy-D-xylulose 5-phosphate <=> 2-C-Methyl-D-erythritol 4-phosphate. 2-C-Methyl-D-erythritol 4-phosphate + NADP+ <=> 1-Deoxy-D-xylulose 5-phosphate + NADPH + H+ (R05688, EC 1.1.1.267). Catalysed by 1-deoxy-D-xylulose-5-phosphate reductoisomerase: ispC (JYB87_12105).
3. 2-C-Methyl-D-erythritol 4-phosphate <=> 4-(Cytidine 5'-diphospho)-2-C-methyl-D-erythritol. 2-C-Methyl-D-erythritol 4-phosphate + CTP <=> 4-(Cytidine 5'-diphospho)-2-C-methyl-D-erythritol + Diphosphate (R05633, EC 2.7.7.60). Catalysed by 2-C-methyl-D-erythritol 4-phosphate cytidylyltransferase: ispD (JYB87_05905).
4. 4-(Cytidine 5'-diphospho)-2-C-methyl-D-erythritol <=> 2-Phospho-4-(cytidine 5'-diphospho)-2-C-methyl-D-erythritol. 4-(Cytidine 5'-diphospho)-2-C-methyl-D-erythritol + ATP <=> 2-Phospho-4-(cytidine 5'-diphospho)-2-C-methyl-D-erythritol + ADP (R05634, EC 2.7.1.148). Catalysed by 4-diphosphocytidyl-2-C-methyl-D-erythritol kinase: ispE (JYB87_05085).
5. 2-Phospho-4-(cytidine 5'-diphospho)-2-C-methyl-D-erythritol <=> 2-C-Methyl-D-erythritol 2,4-cyclodiphosphate. 2-Phospho-4-(cytidine 5'-diphospho)-2-C-methyl-D-erythritol <=> 2-C-Methyl-D-erythritol 2,4-cyclodiphosphate + CMP (R05637, EC 4.6.1.12). Catalysed by 2-C-methyl-D-erythritol 2,4-cyclodiphosphate synthase: ispF (JYB87_05910).
6. 2-C-Methyl-D-erythritol 2,4-cyclodiphosphate <=> 1-Hydroxy-2-methyl-2-butenyl 4-diphosphate. 2-C-Methyl-D-erythritol 2,4-cyclodiphosphate + 2 Reduced ferredoxin <=> 1-Hydroxy-2-methyl-2-butenyl 4-diphosphate + H2O + 2 Oxidized ferredoxin (R08689, EC 1.17.7.1). Catalysed by (E)-4-hydroxy-3-methylbut-2-enyl-diphosphate synthase: ispG (JYB87_06335). Alternatively: 1-Hydroxy-2-methyl-2-butenyl 4-diphosphate + H2O + Oxidized flavodoxin <=> 2-C-Methyl-D-erythritol 2,4-cyclodiphosphate + Reduced flavodoxin (R10859, EC 1.17.7.3). Catalysed by (E)-4-hydroxy-3-methylbut-2-enyl-diphosphate synthase: ispG.
7. 1-Hydroxy-2-methyl-2-butenyl 4-diphosphate <=> Isopentenyl diphosphate. 1-Hydroxy-2-methyl-2-butenyl 4-diphosphate + 2 Reduced ferredoxin + 2 H+ <=> Isopentenyl diphosphate + 2 Oxidized ferredoxin + H2O (R05884, EC 1.17.7.4). Catalysed by 4-hydroxy-3-methylbut-2-en-1-yl diphosphate reductase: ispH (JYB87_13635).
8. Isopentenyl diphosphate <=> Dimethylallyl diphosphate. Reaction R01123.

## Reaction sequence 16 (genes listed for only part of it)
1. D-Ribulose 1,5-bisphosphate <=> 2-Phosphoglycolate + 3-Phospho-D-glycerate. Reaction R03140.
2. 2-Phosphoglycolate <=> Glycolate. 2-Phosphoglycolate + H2O <=> Glycolate + Orthophosphate (R01334, EC 3.1.3.18). Catalysed by phosphoglycolate phosphatase: JYB87_01965, JYB87_07545.
3. Glycolate + Oxygen <=> Glyoxylate + Hydrogen peroxide. Reaction R00475.
4. Hydrogen peroxide <=> Oxygen. 2 Hydrogen peroxide <=> Oxygen + 2 H2O (R00009, EC 1.11.1.6). Catalysed by catalase: JYB87_14435.
5. From the product of step 3: Glyoxylate + L-Glutamate <=> 2-Oxoglutarate + Glycine. Glycine + 2-Oxoglutarate <=> Glyoxylate + L-Glutamate (R00372, EC 2.6.1.44). Catalysed by alanine-glyoxylate transaminase / serine-glyoxylate transaminase / serine-pyruvate transaminase: JYB87_17090.
- Alternative to step 5: Glyoxylate => Glycine. L-Alanine + Glyoxylate <=> Pyruvate + Glycine (R00369, EC 2.6.1.44). Catalysed by alanine-glyoxylate transaminase / serine-glyoxylate transaminase / serine-pyruvate transaminase: JYB87_17090.
6. Glycine <=> L-Serine. 5,10-Methylenetetrahydrofolate + Glycine + H2O <=> Tetrahydrofolate + L-Serine (R00945, EC 2.1.2.1). Catalysed by glycine hydroxymethyltransferase: JYB87_13820.
7. L-Serine + Glyoxylate <=> Hydroxypyruvate + Glycine (R00588, EC 2.6.1.45). Catalysed by alanine-glyoxylate transaminase / serine-glyoxylate transaminase / serine-pyruvate transaminase: JYB87_17090.
8. Hydroxypyruvate <=> D-Glycerate. D-Glycerate + NAD+ <=> Hydroxypyruvate + NADH + H+ (R01388, EC 1.1.1.29). Catalysed by glycerate dehydrogenase: JYB87_15025.
9. D-Glycerate <=> 3-Phospho-D-glycerate. Reaction R01514.
10. From the product of step 7: Glycine <=> Ammonia. Glycine + Tetrahydrofolate + NAD+ <=> 5,10-Methylenetetrahydrofolate + Ammonia + CO2 + NADH + H+ (R01221, EC 1.4.1.27). Catalysed by glycine cleavage system P protein (glycine dehydrogenase): gcvP (JYB87_04175); dihydrolipoyl dehydrogenase: lpdA (JYB87_01835); glycine cleavage system T protein (aminomethyltransferase): gcvT (JYB87_04165); glycine cleavage system H protein: gcvH (JYB87_04170).

## Reaction sequence 17 (genes listed for only part of it)
1. L-Aspartate <=> 4-Phospho-L-aspartate. Reaction R00480 (lysC, thrA, JYB87_15710), as in step 1 of reaction sequence 10.
2. 4-Phospho-L-aspartate <=> L-Aspartate 4-semialdehyde. Reaction R02291 (JYB87_07075), as in step 2 of reaction sequence 10.
3. L-Aspartate 4-semialdehyde <=> (2S,4S)-4-Hydroxy-2,3,4,5-tetrahydrodipicolinate. Reaction R10147.
4. (2S,4S)-4-Hydroxy-2,3,4,5-tetrahydrodipicolinate <=> 2,3,4,5-Tetrahydrodipicolinate. 2,3,4,5-Tetrahydrodipicolinate + NAD+ + H2O <=> (2S,4S)-4-Hydroxy-2,3,4,5-tetrahydrodipicolinate + NADH + H+ (R04198, EC 1.17.1.8). Catalysed by 4-hydroxy-tetrahydrodipicolinate reductase: dapB (JYB87_04445). Alternatively: 2,3,4,5-Tetrahydrodipicolinate + NADP+ + H2O <=> (2S,4S)-4-Hydroxy-2,3,4,5-tetrahydrodipicolinate + NADPH + H+ (R04199, EC 1.17.1.8). Catalysed by 4-hydroxy-tetrahydrodipicolinate reductase: dapB.
5. 2,3,4,5-Tetrahydrodipicolinate <=> LL-2,6-Diaminoheptanedioate. Reaction R07613.
6. LL-2,6-Diaminoheptanedioate <=> meso-2,6-Diaminoheptanedioate (R02735, EC 5.1.1.7). Catalysed by diaminopimelate epimerase: dapF (JYB87_02135).
7. meso-2,6-Diaminoheptanedioate <=> L-Lysine. meso-2,6-Diaminoheptanedioate <=> L-Lysine + CO2 (R00451, EC 4.1.1.20). Catalysed by diaminopimelate decarboxylase: lysA (JYB87_02130).

## Reaction sequence 18 (genes listed for only part of it)
1. Ammonia <=> L-Glutamine. ATP + L-Glutamate + Ammonia <=> ADP + Orthophosphate + L-Glutamine (R00253, EC 6.3.1.2). Catalysed by glutamine synthetase: JYB87_00865, glnA (JYB87_01200).
2. L-Glutamine <=> Carbamoyl phosphate. 2 ATP + L-Glutamine + HCO3- + H2O <=> 2 ADP + Orthophosphate + L-Glutamate + Carbamoyl phosphate (R00575, EC 6.3.5.5). Catalysed by carbamoyl-phosphate synthase large subunit: carB (JYB87_04455); carbamoyl-phosphate synthase small subunit: carA (JYB87_04450).
3. Carbamoyl phosphate <=> L-Citrulline. Reaction R01398.
4. L-Citrulline <=> N-(L-Arginino)succinate. ATP + L-Citrulline + L-Aspartate <=> AMP + Diphosphate + N-(L-Arginino)succinate (R01954, EC 6.3.4.5). Catalysed by argininosuccinate synthase: JYB87_17175.
5. N-(L-Arginino)succinate <=> L-Arginine. N-(L-Arginino)succinate <=> Fumarate + L-Arginine (R01086, EC 4.3.2.1). Catalysed by argininosuccinate lyase: argH (JYB87_17170).
6. L-Arginine <=> CO2 + Ammonia. Reaction R13308.

## Reaction sequence 19 (genes listed for only part of it)
1. D-Glucose 1-phosphate <=> ADP-glucose. ATP + D-Glucose 1-phosphate <=> Diphosphate + ADP-glucose (R00948, EC 2.7.7.27). Catalysed by glucose-1-phosphate adenylyltransferase: glgC (JYB87_14135).
2. ADP-glucose <=> Amylose. Reaction R02421.
3. Amylose <=> Starch (R02110, EC 2.4.1.18). Catalysed by 1,4-alpha-glucan branching enzyme: glgB (JYB87_14150).
4. Starch <=> Maltodextrin. Starch + n H2O <=> (n+1) Maltodextrin (R11261, EC 3.2.1.68). Catalysed by isoamylase: glgX (JYB87_14145).
5. Maltodextrin <=> 1-alpha-D-[(1->4)-alpha-D-Glucosyl](n-1)-alpha-D-glucopyranoside. Reaction R01824.
6. 1-alpha-D-[(1->4)-alpha-D-Glucosyl](n-1)-alpha-D-glucopyranoside <=> alpha,alpha-Trehalose. Reaction R11256.

## Reaction sequence 20 (genes listed for only part of it)
1. Dimethylallyl diphosphate + Isopentenyl diphosphate <=> Geranyl diphosphate. Dimethylallyl diphosphate + Isopentenyl diphosphate <=> Diphosphate + Geranyl diphosphate (R01658, EC 2.5.1.1). Catalysed by farnesyl diphosphate synthase: ispA (JYB87_05805).
2. Geranyl diphosphate + Isopentenyl diphosphate <=> trans,trans-Farnesyl diphosphate. Geranyl diphosphate + Isopentenyl diphosphate <=> Diphosphate + trans,trans-Farnesyl diphosphate (R02003, EC 2.5.1.10). Catalysed by farnesyl diphosphate synthase: ispA.
3. trans,trans-Farnesyl diphosphate + Isopentenyl diphosphate <=> Geranylgeranyl diphosphate. Reaction R02061.

## Further reactions
- 3-Oxo-OPC8-CoA <=> OPC6-CoA. OPC6-CoA + Acetyl-CoA <=> CoA + 3-Oxo-OPC8-CoA (R07891, EC 2.3.1.16). Catalysed by acetyl-CoA acyltransferase: fadA (JYB87_00045), fadI (JYB87_11065).
- 3-Oxo-OPC6-CoA <=> OPC4-CoA. OPC4-CoA + Acetyl-CoA <=> CoA + 3-Oxo-OPC6-CoA (R07895, EC 2.3.1.16). Catalysed by acetyl-CoA acyltransferase: fadA, fadI.
- 3-Oxo-OPC4-CoA <=> (+)-7-Isojasmonic acid CoA. (+)-7-Isojasmonic acid CoA + Acetyl-CoA <=> CoA + 3-Oxo-OPC4-CoA (R07899, EC 2.3.1.16). Catalysed by acetyl-CoA acyltransferase: fadA, fadI.
- Acetyl-CoA <=> Acetoacetyl-CoA. 2 Acetyl-CoA <=> CoA + Acetoacetyl-CoA (R00238, EC 2.3.1.16, 2.3.1.9). Catalysed by acetyl-CoA C-acetyltransferase: JYB87_06855; acetyl-CoA acyltransferase: fadA, fadI.
- trans-Anhydromevalonate 5-phosphate <=> Isopentenyl phosphate. trans-Anhydromevalonate 5-phosphate <=> Isopentenyl phosphate + CO2 (R12895, EC 4.1.1.126). Catalysed by flavin prenyltransferase: JYB87_15355.
- D-Mannose 6-phosphate <=> D-Mannose 1-phosphate (R01818, EC 5.4.2.8). Catalysed by phosphomannomutase: JYB87_06525, JYB87_13090.
- D-Mannose 1-phosphate <=> GDP-mannose. GTP + D-Mannose 1-phosphate <=> Diphosphate + GDP-mannose (R00885, EC 2.7.7.13). Catalysed by mannose-1-phosphate guanylyltransferase: JYB87_13095.
- Uroporphyrinogen III <=> Precorrin 2. 2 S-Adenosyl-L-methionine + Uroporphyrinogen III <=> 2 S-Adenosyl-L-homocysteine + Precorrin 2 (R03194, EC 2.1.1.107). Catalysed by uroporphyrin-III C-methyltransferase: cobA (JYB87_03805), cobA (JYB87_11385); uroporphyrin-III C-methyltransferase: JYB87_02100.
- Indoleglycerol phosphate <=> Indole. Indoleglycerol phosphate <=> Indole + D-Glyceraldehyde 3-phosphate (R02340, EC 4.2.1.20). Catalysed by tryptophan synthase alpha chain: trpA; tryptophan synthase beta chain: trpB.

This pathway is Biosynthesis of secondary metabolites - Shewanella avicenniae.
KEGG pathway savi01110
Class: Pathway map
